Generic genome-scale metabolic model of Homo sapiens (QuantitativeBiology/ai-hackathon-humangem): Drug metabolism (part 2 of 4)
Organism: Homo sapiens
572 reactions and 54 genes.

142. efflux of simvastatin dihydroxy acid form into bile
   ATP [cytosol] + H2O [cytosol] + simvastatin dihydroxy acid form [cytosol] → ADP [cytosol] + H+ [cytosol] + Pi [cytosol] + simvastatin dihydroxy acid form [extracellular]
   Genes: ABCB1
   Evidence: PMID 19482594, 16321621, 15497697
   Note: ISBN:9780071769396

143. efflux of simvastatin dihydroxy acid form into hepatic vein
   simvastatin dihydroxy acid form [cytosol] ⇌ simvastatin dihydroxy acid form [extracellular]
   Evidence: PMID 1971563

144. conversion of open acid form to lactone form of simvastatin
   ATP + simvastatin dihydroxy acid form → AMP + PPi + simvastatin lactone form  (cytosol)
   Evidence: PMID 11950779

145. SMVitr
   simvastatin lactone form [cytosol] ⇌ simvastatin lactone form [endoplasmic reticulum]

146. formation of 3,5-dihydrodoil simvastatin, EC 1.14.13.-, 1.14.14.1
   H+ + NADPH + O2 + simvastatin lactone form → NADP+ + 3',5'-dihydrodiol-simvastatin-lactone form  (endoplasmic reticulum)
   Genes: CYP2D6 or CYP3A5 or CYP2C8 or CYP3A4
   Evidence: PMID 9321523

147. 35DSMVitr
   3',5'-dihydrodiol-simvastatin-lactone form [endoplasmic reticulum] ⇌ 3',5'-dihydrodiol-simvastatin-lactone form [cytosol]

148. efflux of 3,5-dihydrodiol-simvastatin-lactone form into bile
   ATP [cytosol] + H2O [cytosol] + 3',5'-dihydrodiol-simvastatin-lactone form [cytosol] → ADP [cytosol] + H+ [cytosol] + Pi [cytosol] + 3',5'-dihydrodiol-simvastatin-lactone form [extracellular]
   Evidence: PMID 19482594, 16321621, 15497697
   Note: ISBN:9780071769396

149. oxidation of simvastatin to 6-beta-hydroxy simvastatin, EC 1.14.13.-, 1.14.14.1
   H+ + NADPH + O2 + simvastatin lactone form → H2O + NADP+ + 6'-beta-hydroxy simvastatin lactone  (endoplasmic reticulum)
   Genes: CYP2D6 or CYP3A5 or CYP2C8 or CYP3A4
   Evidence: PMID 9321523, 9804052, 1976071, 1971563, 15998357, 9217719, 16388406

150. cytochrome P450, EC 1.14.13.-, 1.14.14.1
   6'-beta-hydroxy simvastatin lactone → 3'-hydroxy-simvastatin-lactone form  (endoplasmic reticulum)
   Genes: CYP2D6 or CYP3A5 or CYP2C8 or CYP3A4
   Evidence: PMID 9321523, 9804052, 1976071, 1971563, 15998357, 9217719, 16388406

151. 3HSMVitr
   3'-hydroxy-simvastatin-lactone form [endoplasmic reticulum] ⇌ 3'-hydroxy-simvastatin-lactone form [cytosol]

152. conversion of 3-hydroxy simvastatin lactone to acid form, EC 3.1.1.2
   H2O + 3'-hydroxy-simvastatin-lactone form → H+ + 3'-hydroxy-simvastatin-acid form  (cytosol)
   Genes: PON3
   Evidence: PMID 1976071, 9321523

153. efflux of 3-hydroxy-simvastatin-acid form into bile
   ATP [cytosol] + H2O [cytosol] + 3'-hydroxy-simvastatin-acid form [cytosol] → ADP [cytosol] + H+ [cytosol] + Pi [cytosol] + 3'-hydroxy-simvastatin-acid form [extracellular]
   Evidence: PMID 19482594, 16321621, 15497697
   Note: ISBN:9780071769396

154. 6HSMVitr
   6'-beta-hydroxy simvastatin lactone [endoplasmic reticulum] ⇌ 6'-beta-hydroxy simvastatin lactone [cytosol]

155. conversion of 6-beta-hydroxy simvastatin lactone to acid form, EC 3.1.1.2
   H2O + 6'-beta-hydroxy simvastatin lactone → H+ + 6'-beta-hydroxy simvastatin acid  (cytosol)
   Genes: PON3
   Evidence: PMID 1976071, 9321523

156. efflux of 6-beta-hydroxy simvastatin acid into bile
   ATP [cytosol] + H2O [cytosol] + 6'-beta-hydroxy simvastatin acid [cytosol] → ADP [cytosol] + H+ [cytosol] + Pi [cytosol] + 6'-beta-hydroxy simvastatin acid [extracellular]
   Evidence: PMID 19482594, 16321621, 15497697
   Note: ISBN:9780071769396

157. oxidation of simvastatin to 6-exomethylene lactone form, EC 1.14.13.-, 1.14.14.1
   H+ + NADPH + O2 + simvastatin lactone form → 2 H2O + NADP+ + 6'-exomethylene-simvastatin-lactone form  (endoplasmic reticulum)
   Genes: CYP2D6 or CYP3A5 or CYP2C8 or CYP3A4
   Evidence: PMID 9321523, 9804052, 1976071, 1971563, 15998357, 9217719, 16388406

158. cytochrome P450, EC 1.14.13.-, 1.14.14.1
   NADPH + 2 O2 + 6'-exomethylene-simvastatin-lactone form → H2O2 + NADP+ + 6'-beta-carboxy-simvastatin-lactone form  (endoplasmic reticulum)
   Genes: CYP2D6 or CYP3A5 or CYP2C8 or CYP3A4
   Evidence: PMID 9321523, 9804052, 1976071, 1971563, 15998357, 9217719, 16388406

159. 6CSMVitr
   6'-beta-carboxy-simvastatin-lactone form [cytosol] ⇌ 6'-beta-carboxy-simvastatin-lactone form [endoplasmic reticulum]

160. oxidation of 6-exomethylene simvastatin to 6-beta-hydroxy methyl simvastatin, EC 1.14.13.-, 1.14.14.1
   H+ + H2O + NADPH + O2 + 6'-exomethylene-simvastatin-lactone form → H2O2 + NADP+ + 6'-beta-hydroxy-methyl-simvastatin-lactone form  (endoplasmic reticulum)
   Genes: CYP2D6 or CYP3A5 or CYP2C8 or CYP3A4
   Evidence: PMID 9321523, 9804052, 1976071, 1971563, 15998357, 9217719, 16388406

161. 6HMSMVitr
   6'-beta-hydroxy-methyl-simvastatin-lactone form [cytosol] ⇌ 6'-beta-hydroxy-methyl-simvastatin-lactone form [endoplasmic reticulum]

162. SMVACIDitr
   simvastatin dihydroxy acid form [cytosol] ⇌ simvastatin dihydroxy acid form [endoplasmic reticulum]

163. glucuronidation of the open acid form of simvastatin, EC 2.4.1.17
   UDP-glucuronate + simvastatin dihydroxy acid form → UDP + simvastatin-acyl-glucuronide  (endoplasmic reticulum)
   Genes: UGT1A1 or UGT1A3
   Evidence: PMID 11950779

164. beta-glucuronidase, EC 3.2.1.31
   H2O + simvastatin-acyl-glucuronide → glucuronate + H+ + simvastatin dihydroxy acid form  (endoplasmic reticulum)
   Evidence: PMID 11950779

165. spontaneous conversion of glucuronide to lactone form of simvastatin
   simvastatin-acyl-glucuronide → glucuronate + simvastatin lactone form  (endoplasmic reticulum)
   Evidence: PMID 11950779

166. efflux of rosuvastatin by BCRP from the enterocytes into lumen, EC 7.6.2.2
   ATP [cytosol] + H2O [cytosol] + rosuvastatin [cytosol] → ADP [cytosol] + H+ [cytosol] + Pi [cytosol] + rosuvastatin [extracellular]
   Genes: ABCG2
   Note: https://link.springer.com/chapter/10.1007/978-1-4419-0840-7_2

167. exit of rosuvastatin into hepatic vein
   rosuvastatin [cytosol] ⇌ rosuvastatin [extracellular]
   Evidence: PMID 11256847, 14693307

168. RSVitr
   rosuvastatin [cytosol] ⇌ rosuvastatin [endoplasmic reticulum]

169. demethylation of rosuvastatin in hepatocytes, EC 1.14.13.-
   H+ + NADPH + O2 + rosuvastatin → formaldehyde + H2O + NADP+ + N-desmethyl-rosuvastatin  (endoplasmic reticulum)
   Genes: CYP2C9 or CYP2C19
   Evidence: PMID 14693307, 11256847, 22108655

170. NDERSVitr
   N-desmethyl-rosuvastatin [cytosol] ⇌ N-desmethyl-rosuvastatin [endoplasmic reticulum]

171. glucuronidation of rosuvastatin in hepatocytes
   UDP-glucuronate + rosuvastatin → UDP + rosuvastatin-glucuronide  (endoplasmic reticulum)
   Genes: UGT1A1 or UGT1A3 or UGT2B7
   Evidence: PMID 14693307, 11256847, 22108655, 26412035

172. spontaneous conversion to rosuvastatin-5S-lactone in hepatocytes
   rosuvastatin-glucuronide → glucuronate + rosuvastatin-5S-lactone  (endoplasmic reticulum)
   Evidence: PMID 14693307, 11256847, 22108655, 11950779, 15801541

173. RSVLACitr
   rosuvastatin-5S-lactone [cytosol] ⇌ rosuvastatin-5S-lactone [endoplasmic reticulum]

174. beta-glucuronidase of rosuvastatin-glucuronide in hepatocytes
   H2O + rosuvastatin-glucuronide → glucuronate + H+ + rosuvastatin  (endoplasmic reticulum)
   Evidence: PMID 14693307, 11256847, 22108655, 11950779, 15801541

175. isomerization of pravastatin to 3-alpha-iso-pravastatin in hepatocytes
   pravastatin → 3-alpha-iso-pravastatin  (cytosol)
   Evidence: PMID 9929499, 1680649, 11192473, 9804052

176. efflux of 3-alpha-iso-pravastatin into bile
   ATP [cytosol] + H2O [cytosol] + 3-alpha-iso-pravastatin [cytosol] → ADP [cytosol] + H+ [cytosol] + Pi [cytosol] + 3-alpha-iso-pravastatin [extracellular]
   Genes: ABCC2 or ABCB11 or ABCG2
   Evidence: PMID 16714062, 17177112

177. 3-alpha-iso-pravastatin exit into portal blood
   3-alpha-iso-pravastatin [cytosol] ⇌ 3-alpha-iso-pravastatin [extracellular]
   Evidence: PMID 11192473

178. 3ISPVSitr
   3-alpha-iso-pravastatin [endoplasmic reticulum] ⇌ 3-alpha-iso-pravastatin [cytosol]

179. isomerization of pravastatin to 6-epi-pravastatin in hepatocytes
   pravastatin → 6-epipravastatin  (cytosol)
   Evidence: PMID 9929499, 1680649, 11192473, 9804052

180. efflux of 6-epipravastatin into bile
   ATP [cytosol] + H2O [cytosol] + 6-epipravastatin [cytosol] → ADP [cytosol] + H+ [cytosol] + Pi [cytosol] + 6-epipravastatin [extracellular]
   Genes: ABCC2 or ABCB11 or ABCG2
   Evidence: PMID 16714062, 17177112

181. 6-epi-pravastatin exit into portal blood
   6-epipravastatin [cytosol] ⇌ 6-epipravastatin [extracellular]
   Evidence: PMID 11192473

182. pravastatin efflux into lumen for excretion into feces
   ATP [cytosol] + H2O [cytosol] + pravastatin [cytosol] → ADP [cytosol] + H+ [cytosol] + Pi [cytosol] + pravastatin [extracellular]
   Genes: ABCC2 or ABCG2
   Evidence: PMID 17177112

183. uptake of pravastatin by enterocytes via proton coupled mechanism
   H+ [extracellular] + pravastatin [extracellular] ⇌ H+ [cytosol] + pravastatin [cytosol]
   Evidence: PMID 11192473, 1680649, 11192473

184. pravastatin exit into portal blood
   pravastatin [cytosol] ⇌ pravastatin [extracellular]
   Evidence: PMID 11192473

185. PVSitr
   pravastatin [cytosol] ⇌ pravastatin [endoplasmic reticulum]

186. conversion of pravastatin to 3-alpha-5-beta-dihydroxy pravastatin in entercoytes, EC 1.14.13.-
   2 H+ + 2 NADPH + 2 O2 + pravastatin → 2 H2O + 2 NADP+ + 3'-alpha,5'beta-dihydroxy-pravastatin / 3'-alpha5'beta6'beta-trihydroxy pravastatin  (endoplasmic reticulum)
   Genes: CYP3A4
   Evidence: PMID 9929499, 1680649, 9804052, 11192473

187. 35DHPVSitr
   3'-alpha,5'beta-dihydroxy-pravastatin / 3'-alpha5'beta6'beta-trihydroxy pravastatin [endoplasmic reticulum] ⇌ 3'-alpha,5'beta-dihydroxy-pravastatin / 3'-alpha5'beta6'beta-trihydroxy pravastatin [cytosol]

188. 3-alpha-5-beta-dihydroxy pravastatin exit into portal blood
   3'-alpha,5'beta-dihydroxy-pravastatin / 3'-alpha5'beta6'beta-trihydroxy pravastatin [cytosol] ⇌ 3'-alpha,5'beta-dihydroxy-pravastatin / 3'-alpha5'beta6'beta-trihydroxy pravastatin [extracellular]
   Evidence: PMID 11192473

189. oxidation of pravastatin to 3-hydroxy pravastatin in hepatocytes, EC 1.14.13.-, 1.14.14.94
   H+ + NADPH + O2 + pravastatin → H2O + NADP+ + 3'-S-hydroxy-pravastatin  (endoplasmic reticulum)
   Genes: CYP3A4 or CYP4F2 or CYP4F3
   Evidence: PMID 9929499, 1680649, 9804052, 11192473

190. 3HPVSitr
   3'-S-hydroxy-pravastatin [endoplasmic reticulum] ⇌ 3'-S-hydroxy-pravastatin [cytosol]

191. efflux of 3-S-hydroxy-pravastatin into bile
   ATP [cytosol] + H2O [cytosol] + 3'-S-hydroxy-pravastatin [cytosol] → ADP [cytosol] + H+ [cytosol] + Pi [cytosol] + 3'-S-hydroxy-pravastatin [extracellular]
   Genes: ABCC2 or ABCB11 or ABCG2
   Evidence: PMID 16714062, 17177112

192. 3-hydroxy pravastatin exit into portal blood
   3'-S-hydroxy-pravastatin [cytosol] ⇌ 3'-S-hydroxy-pravastatin [extracellular]
   Evidence: PMID 11192473

193. 3HPVSCOAhc
   ATP + CoA + 3'-S-hydroxy-pravastatin → AMP + PPi + 3'-S-hydroxy-pravastatin-CoA  (cytosol)

194. 3HPVSCOAitm
   3'-S-hydroxy-pravastatin-CoA [mitochondria] ⇌ 3'-S-hydroxy-pravastatin-CoA [cytosol]

195. 3HPVSCOAitx
   3'-S-hydroxy-pravastatin-CoA [cytosol] ⇌ 3'-S-hydroxy-pravastatin-CoA [peroxisome]

196. acyl-CoA oxidase, EC 1.3.3.6, 4.2.1.17, 1.1.1.35, 2.3.1.16
   2 CoA + 2 H2O + 2 NAD+ + O2 + 3'-S-hydroxy-pravastatin-CoA → 2 acetyl-CoA + 2 H+ + 2 H2O2 + 2 NADH + 3'-S-hydroxy-pravastatin-tetranor-CoA  (peroxisome)
   Genes: ACAA1 or EHHADH or HSD17B4 or ACOX1
   Evidence: PMID 1680649

197. oxidation of pravastatin to desacyl pravastatin in hepatocytes, EC 1.14.13.-
   6 H+ + NADPH + 5 SAH + pravastatin → 2 H2O + NADP+ + 5 SAM + desacyl dehydro-pravastatin  (endoplasmic reticulum)
   Genes: CYP3A4
   Evidence: PMID 9929499, 1680649, 9804052, 11192474

198. DSPVSitr
   desacyl dehydro-pravastatin [endoplasmic reticulum] ⇌ desacyl dehydro-pravastatin [cytosol]

199. efflux of desacyl dehydro-pravastatin into bile
   ATP [cytosol] + H2O [cytosol] + desacyl dehydro-pravastatin [cytosol] → ADP [cytosol] + H+ [cytosol] + Pi [cytosol] + desacyl dehydro-pravastatin [extracellular]
   Genes: ABCC2 or ABCB11 or ABCG2
   Evidence: PMID 16714062, 17177112

200. exit of desacyl dehydro-pravastatin into hepatic vein
   desacyl dehydro-pravastatin [cytosol] ⇌ desacyl dehydro-pravastatin [extracellular]
   Evidence: PMID 1680649, 11192473, 9804052, 16714062, 18563955

201. glucuronidation of pravastatin in hepatocytes
   UDP-glucuronate + pravastatin → H+ + UDP + pravastatin glucuronide  (endoplasmic reticulum)
   Evidence: PMID 1680649, 11950779

202. PVSGLUCitr
   pravastatin glucuronide [endoplasmic reticulum] ⇌ pravastatin glucuronide [cytosol]

203. efflux of pravastatin glucuronide into bile
   ATP [cytosol] + H2O [cytosol] + pravastatin glucuronide [cytosol] → ADP [cytosol] + H+ [cytosol] + Pi [cytosol] + pravastatin glucuronide [extracellular]
   Genes: ABCC2 or ABCB11 or ABCG2
   Evidence: PMID 16714062, 17177112

204. exit of pravastatin glucuronide into hepatic vein
   pravastatin glucuronide [cytosol] ⇌ pravastatin glucuronide [extracellular]
   Evidence: PMID 1680649, 11192473, 9804052, 16714062, 18563955

205. formation of triol metabolite of pravastatin in hepatocytes, EC 1.14.13.-
   2 H+ + 2 NADPH + 2 O2 + pravastatin → H2O2 + 2 NADP+ + triol metabolite of pravastatin  (endoplasmic reticulum)
   Genes: CYP3A4
   Evidence: PMID 9929499, 1680649, 9804052, 11192474

206. cytochrome P450, EC 1.14.13.-
   H+ + NADPH + O2 + triol metabolite of pravastatin → 2 H2O + NADP+ + 3-keto-5,6,-dihydroxy-pravastatin  (endoplasmic reticulum)
   Genes: CYP3A4
   Evidence: PMID 9929499, 1680649, 9804052, 11192474

207. 56DHPVSitr
   3-keto-5,6,-dihydroxy-pravastatin [endoplasmic reticulum] ⇌ 3-keto-5,6,-dihydroxy-pravastatin [cytosol]

208. efflux of 3-keto-5,6,-dihydroxy-pravastatin into bile
   ATP [cytosol] + H2O [cytosol] + 3-keto-5,6,-dihydroxy-pravastatin [cytosol] → ADP [cytosol] + H+ [cytosol] + Pi [cytosol] + 3-keto-5,6,-dihydroxy-pravastatin [extracellular]
   Genes: ABCC2 or ABCB11 or ABCG2
   Evidence: PMID 16714062, 17177112

209. exit of 3-keto-5,6,-dihydroxy-pravastatin into hepatic vein
   3-keto-5,6,-dihydroxy-pravastatin [cytosol] ⇌ 3-keto-5,6,-dihydroxy-pravastatin [extracellular]
   Evidence: PMID 1680649, 11192473, 9804052, 16714062, 18563955

210. TRIPVSitr
   triol metabolite of pravastatin [endoplasmic reticulum] ⇌ triol metabolite of pravastatin [cytosol]

211. efflux of triol metabolite of pravastatin into bile
   ATP [cytosol] + H2O [cytosol] + triol metabolite of pravastatin [cytosol] → ADP [cytosol] + H+ [cytosol] + Pi [cytosol] + triol metabolite of pravastatin [extracellular]
   Genes: ABCC2 or ABCB11 or ABCG2
   Evidence: PMID 16714062, 17177112

212. exit of triol metabolite of pravastatin into hepatic vein
   triol metabolite of pravastatin [cytosol] ⇌ triol metabolite of pravastatin [extracellular]
   Evidence: PMID 1680649, 11192473, 9804052, 16714062, 18563955

213. efflux of pitavastatin by BCRP from the enterocytes into lumen, EC 7.6.2.2
   ATP [cytosol] + H2O [cytosol] + pitavastatin [cytosol] → ADP [cytosol] + H+ [cytosol] + Pi [cytosol] + pitavastatin [extracellular]
   Genes: ABCG2
   Note: https://link.springer.com/chapter/10.1007/978-1-4419-0840-7_2

214. efflux of pitavastatin from enterocytes into portal blood
   pitavastatin [cytosol] ⇌ pitavastatin [extracellular]
   Evidence: PMID 17721009, 17657716, 17086094

215. PTVSTitr
   pitavastatin [cytosol] ⇌ pitavastatin [endoplasmic reticulum]

216. glucuronidation of pitavastatin in hepatocytes, EC 2.4.1.17
   UDP-glucuronate + pitavastatin → UDP + pitavastatin-glucuronide  (endoplasmic reticulum)
   Genes: UGT1A6 or UGT2B7 or UGT1A1 or UGT1A3 or UGT1A4
   Evidence: PMID 12519692, 15801541, 11950779

217. pitavastatin acyl glucuronide lactonisation
   pitavastatin-glucuronide → glucuronate + pitavastatin-lactone  (endoplasmic reticulum)
   Evidence: PMID 12519692, 15801541, 11950779

218. hydrolysis of latone to free acid form of pitavastatin in hepatocytes, EC 3.1.1.2
   H2O + pitavastatin-lactone → H+ + pitavastatin  (endoplasmic reticulum)
   Genes: PON3
   Evidence: PMID 12519692, 15801541, 11950779

219. oxidation of pitavastatin to pitavastatin-M13 in hepatocytes, EC 1.14.13.-, 1.14.14.1
   H+ + NADPH + O2 + pitavastatin → H2O + NADP+ + pitavastatin-M13  (endoplasmic reticulum)
   Genes: CYP2C9 or CYP2C8
   Evidence: PMID 12519692, 10077432

220. PTVSTM13itr
   pitavastatin-M13 [endoplasmic reticulum] ⇌ pitavastatin-M13 [cytosol]

221. PTVSTM13te
   pitavastatin-M13 [cytosol] ⇌ pitavastatin-M13 [extracellular]

222. oxidation of pitavastatin to pitavastatin-M3 in hepatocytes, EC 1.14.13.-
   H+ + NADPH + O2 + pitavastatin → 2 H2O + NADP+ + pitavastatin-M3  (endoplasmic reticulum)
   Genes: CYP3A4
   Evidence: PMID 12519692, 10077432

223. PTVSTM3itr
   pitavastatin-M3 [cytosol] ⇌ pitavastatin-M3 [endoplasmic reticulum]

224. PTVSTLACitr
   pitavastatin-lactone [endoplasmic reticulum] ⇌ pitavastatin-lactone [cytosol]

225. exit of pravastatin-lactone into hepatic vein
   pitavastatin-lactone [cytosol] ⇌ pitavastatin-lactone [extracellular]
   Evidence: PMID 12519692, 22356292

226. efflux of fluvastatin into bile for excretion into faeces
   ATP [cytosol] + H2O [cytosol] + fluvastatin [cytosol] → ADP [cytosol] + H+ [cytosol] + Pi [cytosol] + fluvastatin [extracellular]
   Evidence: PMID 16046661, 16026004, 11368292
   Note: ISBN:9780071769396

227. efflux of fluvastatin from enterocytes into portal blood
   fluvastatin [cytosol] ⇌ fluvastatin [extracellular]
   Evidence: PMID 11368292

228. threo isomer formation of fluvastatin
   fluvastatin → threo-isomer of fluvastain  (cytosol)
   Evidence: PMID 8104114

229. exit of threo-isomer of fluvastain into hepatic vein for excretion in urine
   threo-isomer of fluvastain [cytosol] ⇌ threo-isomer of fluvastain [extracellular]
   Evidence: PMID 8104114, 11368292

230. FVSitx
   fluvastatin [cytosol] ⇌ fluvastatin [peroxisome]

231. formation of deoxy-fluvastatin-dinor, EC 1.3.3.6, 4.2.1.17, 1.1.1.35, 2.3.1.16
   CoA + H2O + NAD+ + fluvastatin → acetyl-CoA + H+ + H2O2 + NADH + deoxy-fluvastatin-dinor  (peroxisome)
   Genes: ACAA1 or EHHADH or HSD17B4 or ACOX1
   Evidence: PMID 9804052, 8104114

232. DEOXFVSitx
   deoxy-fluvastatin-dinor [cytosol] ⇌ deoxy-fluvastatin-dinor [peroxisome]

233. FVSCOAhc
   ATP + CoA + fluvastatin → AMP + PPi + fluvastatin-CoA form  (cytosol)

234. FVSCOAitx
   fluvastatin-CoA form [cytosol] ⇌ fluvastatin-CoA form [peroxisome]

235. acyl-CoA oxidase (fluvastatin-CoA form), EC 1.3.3.6, 4.2.1.17, 1.1.1.35, 2.3.1.16, 1.14.13.-
   4 CoA + 2 FAD + 2 H2O + 4 NAD+ + NADPH + fluvastatin-CoA form → 4 acetyl-CoA + 2 FADH2 + 3 H+ + 4 NADH + NADP+ + des-isoproylpropionic-acid-fluvastatin-CoA  (peroxisome)
   Genes: ACAA1 or EHHADH or HSD17B4 or CYP2C9 or ACOX1
   Evidence: PMID 9804052, 8104114

236. PROFVSCOAitx
   des-isoproylpropionic-acid-fluvastatin-CoA [peroxisome] ⇌ des-isoproylpropionic-acid-fluvastatin-CoA [cytosol]

237. SAM to SAH conversion
   H2O + 2 SAM + des-isoproylpropionic-acid-fluvastatin-CoA → CoA + 3 H+ + 2 SAH + des-isoproylpropionic-acid-fluvastatin  (cytosol)
   Evidence: PMID 9804052, 8104114

238. exit of des-isoproylpropionic-acid-fluvastatin into hepatic vein
   des-isoproylpropionic-acid-fluvastatin [cytosol] ⇌ des-isoproylpropionic-acid-fluvastatin [extracellular]
   Evidence: PMID 8104114, 11368292

239. FVSitr
   fluvastatin [cytosol] ⇌ fluvastatin [endoplasmic reticulum]

240. oxidation of fluvastatin to 5-hydroxy-fluvastatin in hepatocytes, EC 1.14.13.-, 1.14.14.1
   H+ + NADPH + O2 + fluvastatin → H2O + NADP+ + 5-hydroxy-fluvastatin  (endoplasmic reticulum)
   Genes: CYP2D6 or CYP2C9 or CYP2C8 or CYP3A4
   Evidence: PMID 10064574, 11368292, 8104114, 9804052

241. glucuronidation of 5-hydroxy-fluvastatin
   UDP-glucuronate + 5-hydroxy-fluvastatin → H+ + UDP + 5-hydroxy-fluvastatin-glucuronide  (endoplasmic reticulum)
   Evidence: PMID 8104114

242. 5OHFVSGLUitr
   5-hydroxy-fluvastatin-glucuronide [cytosol] ⇌ 5-hydroxy-fluvastatin-glucuronide [endoplasmic reticulum]

243. glucuronidation of 6-hydroxy-fluvastatin
   UDP-glucuronate + 5-hydroxy-fluvastatin → H+ + UDP + 6-hydroxy-fluvastatin-glucuronide  (endoplasmic reticulum)
   Evidence: PMID 8104114

244. 6OHFVSGLUitr
   6-hydroxy-fluvastatin-glucuronide [cytosol] ⇌ 6-hydroxy-fluvastatin-glucuronide [endoplasmic reticulum]

245. 5OHFVSitr
   5-hydroxy-fluvastatin [endoplasmic reticulum] ⇌ 5-hydroxy-fluvastatin [cytosol]

246. efflux of 5-hydroxy-fluvastatin into bile for excretion into faeces
   ATP [cytosol] + H2O [cytosol] + 5-hydroxy-fluvastatin [cytosol] → ADP [cytosol] + H+ [cytosol] + Pi [cytosol] + 5-hydroxy-fluvastatin [extracellular]
   Evidence: PMID 16046661, 16026004, 11368292
   Note: ISBN:9780071769396

247. oxidation of fluvastatin to 6-hydroxy-fluvastatin in hepatocytes, EC 1.14.13.-
   H+ + NADPH + O2 + fluvastatin → H2O + NADP+ + 6-hydroxy-fluvastatin  (endoplasmic reticulum)
   Genes: CYP2C9
   Evidence: PMID 10064574, 11368292, 8104114, 9804052

248. 6OHFVSitr
   6-hydroxy-fluvastatin [cytosol] ⇌ 6-hydroxy-fluvastatin [endoplasmic reticulum]

249. oxidation of fluvastatin to N-desisopropyl-fluvastatin in hepatocytes, EC 1.14.13.-
   4 H+ + NADPH + O2 + 3 SAH + fluvastatin → H2O2 + NADP+ + 3 SAM + N-desisopropyl-fluvastatin  (endoplasmic reticulum)
   Genes: CYP2C9
   Evidence: PMID 10064574, 11368292, 8104114, 9804052

250. DESFVSitr
   N-desisopropyl-fluvastatin [cytosol] ⇌ N-desisopropyl-fluvastatin [endoplasmic reticulum]

251. glucuronidation of fluvastatin
   UDP-glucuronate + fluvastatin → UDP + fluvstatin-glucuronide  (endoplasmic reticulum)
   Evidence: PMID 15801541, 11950779, 8104114

252. fluvastatin acyl glucuronide lactonisation
   fluvstatin-glucuronide → glucuronate + trans-lactone-fluvastatin  (endoplasmic reticulum)
   Evidence: PMID 15801541, 11950779, 8104114

253. hydrolysis of lactone to fluvastatin in hepatocytes
   H2O + trans-lactone-fluvastatin → H+ + fluvastatin  (endoplasmic reticulum)
   Evidence: PMID 15801541, 11950779, 8104114

254. TLACFVSitr
   trans-lactone-fluvastatin [endoplasmic reticulum] ⇌ trans-lactone-fluvastatin [cytosol]

255. exit of trans-lactone-fluvastatin into hepatic vein for excretion in urine
   trans-lactone-fluvastatin [cytosol] ⇌ trans-lactone-fluvastatin [extracellular]
   Evidence: PMID 8104114, 11368292

256. efflux of cerivastatin by P-gp or BCRP from the enterocytes into lumen, EC 7.6.2.2
   ATP [cytosol] + H2O [cytosol] + cerivastatin [cytosol] → ADP [cytosol] + H+ [cytosol] + Pi [cytosol] + cerivastatin [extracellular]
   Genes: ABCB1 or ABCG2
   Evidence: PMID 20103563

257. cerivastatin uptake by hepatocytes by active transport
   ATP [cytosol] + H2O [cytosol] + cerivastatin [extracellular] → ADP [cytosol] + H+ [cytosol] + Pi [cytosol] + cerivastatin [cytosol]
   Evidence: PMID 10976657

258. cerivastatin uptake by enterocytes
   cerivastatin [extracellular] ⇌ cerivastatin [cytosol]
   Evidence: PMID 10976657

259. CRVSitr
   cerivastatin [cytosol] ⇌ cerivastatin [endoplasmic reticulum]

260. demethylation of cerivastatin to M1 in hepatocytes, EC 1.14.14.1, 1.14.13.-
   2 H+ + NADPH + O2 + SAH + cerivastatin → H2O2 + NADP+ + SAM + cerivastatin-M1  (endoplasmic reticulum)
   Genes: CYP2C8 or CYP3A4
   Evidence: PMID 12433802, 9172950, 10976657, 20739906, 9804052, 11129127

261. hydroxylation of cerivastatin-M1 to M24 in hepatocytes, EC 1.14.14.1, 1.14.13.-
   H+ + NADPH + O2 + cerivastatin-M1 → H2O + NADP+ + cerivastatin-M24  (endoplasmic reticulum)
   Genes: CYP2C8 or CYP3A4
   Evidence: PMID 10976657, 12433802, 9172950, 10976657, 20739906, 9804052, 11129127

262. CRVSM24itr
   cerivastatin-M24 [endoplasmic reticulum] ⇌ cerivastatin-M24 [cytosol]

263. efflux of cerivastatin-M24 into bile, EC 7.6.2.2
   ATP [cytosol] + H2O [cytosol] + cerivastatin-M24 [cytosol] → ADP [cytosol] + H+ [cytosol] + Pi [cytosol] + cerivastatin-M24 [extracellular]
   Genes: ABCG2
   Note: https://link.springer.com/chapter/10.1007/978-1-4419-0840-7_2

264. exit of cerivastatin-M24 into hepatic vein
   cerivastatin-M24 [cytosol] ⇌ cerivastatin-M24 [extracellular]
   Evidence: PMID 10976657

265. glucuronidation of cerivastatin-M1, EC 2.4.1.17
   UDP-glucuronate + cerivastatin-M1 → UDP + cerivastatin-M1-glucuronide  (endoplasmic reticulum)
   Genes: UGT1A1 or UGT1A3
   Evidence: PMID 9172950, 11950779, 15801541

266. beta-glucuronidase of cerivastatin-M1-glucuronide to M1 form, EC 3.2.1.31
   H2O + cerivastatin-M1-glucuronide → glucuronate + H+ + cerivastatin-M1  (endoplasmic reticulum)
   Evidence: PMID 9172950, 11950779, 15801541

267. spontaneous lactonisation of cerivastatin-M1 acyl glucuronide
   cerivastatin-M1-glucuronide → glucuronate + cerivastatin-M22  (endoplasmic reticulum)
   Evidence: PMID 9172950, 11950779, 15801541

268. CRVSM22itr
   cerivastatin-M22 [endoplasmic reticulum] ⇌ cerivastatin-M22 [cytosol]

269. hydrolysis of cerivastatin-M22 (lactone) to M1
   H2O + cerivastatin-M22 → H+ + cerivastatin-M1  (cytosol)
   Evidence: PMID 9172950, 11950779, 15801541

270. exit of cerivastatin-M1 into hepatic vein
   cerivastatin-M1 [cytosol] ⇌ cerivastatin-M1 [extracellular]
   Evidence: PMID 10976657

271. efflux of cerivastatin-M1 into bile, EC 7.6.2.2
   ATP [cytosol] + H2O [cytosol] + cerivastatin-M1 [cytosol] → ADP [cytosol] + H+ [cytosol] + Pi [cytosol] + cerivastatin-M1 [extracellular]
   Genes: ABCG2
   Note: https://link.springer.com/chapter/10.1007/978-1-4419-0840-7_2

272. hydroxylation of cerivastatin to M23 in hepatocytes, EC 1.14.14.1
   H+ + NADPH + O2 + cerivastatin → H2O + NADP+ + cerivastatin-M23  (endoplasmic reticulum)
   Genes: CYP2C8
   Evidence: PMID 12433802, 9172950, 10976657, 20739906, 9804052, 11129127

273. demethylation of cerivastatin-M23 to M24 in hepatocytes, EC 1.14.14.1, 1.14.13.-
   2 H+ + NADPH + O2 + SAH + cerivastatin-M23 → H2O2 + NADP+ + SAM + cerivastatin-M24  (endoplasmic reticulum)
   Genes: CYP2C8 or CYP3A4
   Evidence: PMID 10976657, 12433802, 9172950, 10976657, 20739906, 9804052, 11129127

274. glucuronidation of cerivastatin-M23, EC 2.4.1.17
   UDP-glucuronate + cerivastatin-M23 → UDP + cerivastatin-M23-glucuronide  (endoplasmic reticulum)
   Genes: UGT1A1 or UGT1A3
   Evidence: PMID 9172950, 11950779, 15801541

275. beta-glucuronidase of cerivastatin-M23-glucuronide to M23 form, EC 3.2.1.31
   H2O + cerivastatin-M23-glucuronide → glucuronate + H+ + cerivastatin-M23  (endoplasmic reticulum)
   Evidence: PMID 9172950, 11950779, 15801541

276. spontaneous lactonisation of cerivastatin-M23 acyl glucuronide
   cerivastatin-M23-glucuronide → glucuronate + cerivastatin-M31  (endoplasmic reticulum)
   Evidence: PMID 9172950, 11950779, 15801541

277. CRVSM31itr
   cerivastatin-M31 [cytosol] ⇌ cerivastatin-M31 [endoplasmic reticulum]

278. conversion of lactone to acid form of atorvastatin in hepatocytes, EC 3.1.1.2
   H2O + atorvastatin-lactone → H+ + atorvastatin-acid  (cytosol)
   Genes: PON3
   Evidence: PMID 11038166, 14531725, 11950779

279. uptake of atorvastatin by enterocytes by MCT1
   H+ [extracellular] + atorvastatin-acid [extracellular] ⇌ H+ [cytosol] + atorvastatin-acid [cytosol]
   Genes: SLC16A1
   Evidence: PMID 10751037, 14695265, 9639576

280. passive diffusion of atorvastatin into enterocytes
   atorvastatin-acid [extracellular] ⇌ atorvastatin-acid [cytosol]
   Evidence: PMID 21710988, 14531725

281. efflux of atorvastatin acid by P-gp from the enterocytes into lumen, EC 7.6.2.2
   ATP [cytosol] + H2O [cytosol] + atorvastatin-acid [cytosol] → ADP [cytosol] + H+ [cytosol] + Pi [cytosol] + atorvastatin-acid [extracellular]
   Genes: ABCB1
   Evidence: PMID 10751037, 15616150

282. lactonization of atorvastatin in hepatocytes
   ATP + atorvastatin-acid → AMP + PPi + atorvastatin-lactone  (cytosol)
   Evidence: PMID 11038166, 14531725, 11950779

283. passive diffusion of atorvastatin lactone into hepatocytes
   atorvastatin-lactone [extracellular] ⇌ atorvastatin-lactone [cytosol]
   Evidence: PMID 21710988, 14531725

284. efflux of atorvastatin lactone by P-gp from the enterocytes into lumen, EC 7.6.2.2
   ATP [cytosol] + H2O [cytosol] + atorvastatin-lactone [cytosol] → ADP [cytosol] + H+ [cytosol] + Pi [cytosol] + atorvastatin-lactone [extracellular]
   Genes: ABCB1
   Evidence: PMID 15616150

285. ATVLACitr
   atorvastatin-lactone [cytosol] ⇌ atorvastatin-lactone [endoplasmic reticulum]

286. cytochrome P450 (atorvastatin-lactone), EC 1.14.13.-, 1.14.14.1
   H+ + NADPH + O2 + atorvastatin-lactone → H2O + NADP+ + 2-hydroxy-atorvastatin-lactone / ortho-hydroxy-atorvastatin lactone  (endoplasmic reticulum)
   Genes: CYP3A5 or CYP3A4
   Evidence: PMID 14531725, 9804052, 12036392, 15998357, 16388406, 18720283

287. glucuronidation of 2-hydroxy-atorvastatin-lactone in hepatocytes, EC 2.4.1.17
   UDP-glucuronate + 2-hydroxy-atorvastatin-lactone / ortho-hydroxy-atorvastatin lactone → H+ + UDP + 2-hydroxy-atorvastatin-lactone-glucuronide  (endoplasmic reticulum)
   Genes: UGT1A3 or UGT1A4
   Evidence: PMID 17470524, 16258024

288. 2HATVLACGLUCitr
   2-hydroxy-atorvastatin-lactone-glucuronide [endoplasmic reticulum] ⇌ 2-hydroxy-atorvastatin-lactone-glucuronide [cytosol]

289. efflux of 2-hydroxy-atorvastatin-lactone-glucuronide into bile
   ATP [cytosol] + H2O [cytosol] + 2-hydroxy-atorvastatin-lactone-glucuronide [cytosol] → ADP [cytosol] + H+ [cytosol] + Pi [cytosol] + 2-hydroxy-atorvastatin-lactone-glucuronide [extracellular]
   Genes: ABCC2 or ABCB1
   Evidence: PMID 17470524, 16258024